One subsystem of Path2Models BMID000000142217, a genome-scale metabolic model of Bifidobacterium animalis subsp. animalis (strain ATCC 25527 / DSM 20104 / JCM 1190 / R101-8): 6 reactions and 7 genes.
The model assigns no subsystems; reactions are grouped by the KEGG pathway of their KEGG reaction, so a group may be only a fragment of its pathway. Arrows are two-way because the pipeline did not curate directions.

1. L-Glutamate:ammonia ligase (ADP-forming), EC 6.3.1.2
   H(+) + L-glutamine zwitterion + ADP + phosphate <=> NH4(+) + ATP + L-glutamate  (intracellular)
   Genes: BANAN_03470 or BANAN_05950

2. L-Glutamate:NADP+ oxidoreductase (transaminating), EC 1.4.1.13
   H(+) + 2-oxoglutarate + L-glutamine zwitterion + NADPH <=> NADP(+) + 2 L-glutamate  (intracellular)
   Genes: BANAN_04450 or BANAN_04455 or BANAN_00050 or BANAN_01325

3. L-glutamate:NAD+ oxidoreductase (transaminating), EC 1.4.1.14
   H(+) + NADH(2-) + 2-oxoglutarate + L-glutamine zwitterion <=> NAD(+) + 2 L-glutamate  (intracellular)
   Genes: BANAN_04450 or BANAN_04455 or BANAN_00050 or BANAN_01325

4. L-Glutamate:NADP+ oxidoreductase (deaminating), EC 1.4.1.13, 1.4.1.2, 1.4.1.3, 1.4.1.4
   H2O + NADP(+) + L-glutamate <=> H(+) + NH4(+) + 2-oxoglutarate + NADPH  (intracellular)
   Genes: BANAN_00050 or BANAN_01325 or BANAN_04450 or BANAN_04455

5. L-glutamate:NAD+ oxidoreductase (deaminating), EC 1.4.1.2, 1.4.1.3, 1.4.1.4
   H2O + NAD(+) + L-glutamate <=> H(+) + NADH(2-) + NH4(+) + 2-oxoglutarate  (intracellular)
   Genes: BANAN_00050 or BANAN_01325 or BANAN_04450 or BANAN_04455

6. carbonate hydro-lyase (carbon-dioxide-forming), EC 1.6.5.4, 4.2.1.1
   H(+) + bicarbonate <=> CO(2) + H2O  (intracellular)
   Genes: BANAN_00285

Genes: BANAN_04450, BANAN_04455, BANAN_00050, BANAN_01325, BANAN_03470, BANAN_05950, BANAN_00285

Subsystem: Nitrogen metabolism